One subsystem of MGYG000316747.gff (ParkinsonLab/ChickenGIT_modeling), a genome-scale metabolic model of an organism or community that the file does not name: 6 reactions and 3 genes.

- NADP + 5-10-Methylenetetrahydrofolate <-> NADPH + 5-10-Methenyltetrahydrofolate in the cytosol. 5,10-methylenetetrahydrofolate:NADP+ oxidoreductase (EC 1.5.1.5), encoded by MGYG000316747_6_17598_16768.
- H2O + 5-10-Methenyltetrahydrofolate <-> H+ + 10-Formyltetrahydrofolate in the cytosol. 5,10-Methenyltetrahydrofolate 5-hydrolase(decyclizing) (EC 3.5.4.9), encoded by MGYG000316747_6_17598_16768.
- 5-10-Methylenetetrahydrofolate + dUMP -> dTMP + Dihydrofolate in the cytosol. 5,10-Methylenetetrahydrofolate:dUMP C-methyltransferase (EC 2.1.1.45), encoded by MGYG000316747_2_77824_78645.
- 5-10-Methylenetetrahydrofolate + dUMP + FMNH2 <-> H+ + Tetrahydrofolate + dTMP + FMN in the cytosol. TMDSf (EC 2.1.1.45), encoded by MGYG000316747_2_77824_78645.
- H2O + Glycine + 5-10-Methylenetetrahydrofolate <-> L-Serine + Tetrahydrofolate in the cytosol. 5,10-Methylenetetrahydrofolate:glycine hydroxymethyltransferase (EC 2.1.2.1), encoded by MGYG000316747_35_2495_3721.
- L-Serine + H4MPT -> H2O + Glycine + 5,10-Methylenetetrahydromethanopterin in the cytosol. 5,10-methylenetetrahydromethanopterin:glycine hydroxymethyltransferase (EC 2.1.2.1), encoded by MGYG000316747_35_2495_3721. Closed in the default model.

Genes: MGYG000316747_35_2495_3721, MGYG000316747_6_17598_16768, MGYG000316747_2_77824_78645

Subsystem: N10-formyl-tetrahydrofolate biosynthesis